Aflatoxin biosynthesis in Serratia marcescens FGI94
Subsystem of Path2Models BMID000000142435, a genome-scale metabolic model of Serratia marcescens FGI94. It holds 1 reaction and 4 genes.
The model assigns no subsystems; reactions are grouped by the KEGG pathway of their KEGG reaction, so a group may be only a fragment of its pathway. Arrows are two-way because the pipeline did not curate directions.

reaction | equation | compartment | EC | gene rule | PMID
Acetyl-CoA:carbon-dioxide ligase (ADP-forming) | H(+) + malonyl-CoA(5-) + ADP + phosphate <=> acetyl-CoA(4-) + ATP + bicarbonate | intracellular | 6.4.1.2 | D781_3129 or D781_3512 or D781_4149 or D781_4150 | -

Genes: D781_3129, D781_3512, D781_4149, D781_4150